AAA028E20 (celawson87/reverseEcology): Glyoxylate and dicarboxylate metabolism
Organism: an organism or community that the file does not name
5 reactions and 4 genes.
The model file names no subsystems; reactions are grouped by the subsystem or pathway that their identifiers have in BiGG, VMH, KEGG or MetaCyc, so a group may be only a fragment of its pathway.

reaction | equation | compartment | EC | gene rule | PMID
Glycerate NAD oxidoreductase | NAD + Glycerate ⇌ NADH + H+ + Tartronate semialdehyde | cytosol | 1.1.1.60 | AAA028E20_CDS_669 | -
Glycerate NADP oxidoreductase | NADP + Glycerate ⇌ NADPH + H+ + Tartronate semialdehyde | cytosol | 1.1.1.60 | AAA028E20_CDS_669 | -
4-Hydroxy-2-oxoglutarate glyoxylate-lyase | 4-Hydroxy-2-oxoglutarate ⇌ Pyruvate + Glyoxalate | cytosol | 4.1.3.16, 4.1.3.42 | AAA028E20_CDS_524 and AAA028E20_CDS_524 | -
10-Formyltetrahydrofolate amidohydrolase | H2O + 10-Formyltetrahydrofolate → Formate + H+ + Tetrahydrofolate | cytosol | 3.5.1.10 | AAA028E20_CDS_449 | -
(S)-2-Hydroxy-acid:oxygen 2-oxidoreductase | O2 + Glycolate → H2O2 + Glyoxalate | cytosol | 1.1.3.15 | unknown gene and AAA028E20_CDS_370 | -

Genes: AAA028E20_CDS_669, AAA028E20_CDS_524, AAA028E20_CDS_449, AAA028E20_CDS_370